Psychrobacter_sp_S10_bc08_testmultiplegenomes (TheMEMOLab/SalmonMicrobialGenomeAtlas_SMGA): genome-scale metabolic model of an organism or community that the file does not name
File Psychrobacter_sp_S10_bc08_testmultiplegenomes.mat in the GitHub repository TheMEMOLab/SalmonMicrobialGenomeAtlas_SMGA.

The model has 1160 reactions, 1102 metabolites and 808 genes. Metabolites by compartment: cytosol 1011, extracellular space 91.
The model file names no subsystems; reactions are grouped by the subsystem or pathway that their identifiers have in BiGG, VMH, KEGG or MetaCyc, so a group may be only a fragment of its pathway.

Subsystems (reactions, genes):
- Reactions with no subsystem: 293, 224
- Transport: 107, 129
- Exchange/demand reaction: 85, 0
- Purine metabolism: 62, 51
- Pyrimidine metabolism: 39, 29
- Fatty acid biosynthesis: 33, 15
- Arginine and proline metabolism: 25, 31
- Glycine, serine and threonine metabolism: 24, 29
- Porphyrin and chlorophyll metabolism: 21, 15
- Phenylalanine, tyrosine and tryptophan biosynthesis: 19, 18
- Alanine, aspartate and glutamate metabolism: 18, 30
- Lipopolysaccharide biosynthesis: 18, 13
- Glycolysis / Gluconeogenesis: 16, 26
- Nicotinate and nicotinamide metabolism: 15, 19
- Cysteine and methionine metabolism: 15, 16
- Ubiquinone and other terpenoid-quinone biosynthesis: 15, 12
- Histidine metabolism: 14, 22
- Fatty acid elongation: 14, 14
- Folate biosynthesis: 13, 10
- Pantothenate and CoA biosynthesis: 12, 9
- Fatty Acid Degradation: 12, 20
- Lysine biosynthesis: 12, 9
- Pyruvate metabolism: 11, 16
- Citrate cycle (TCA cycle): 11, 11
- Valine, leucine and isoleucine degradation: 11, 17
- Valine, leucine and isoleucine biosynthesis: 11, 11
- Terpenoid backbone biosynthesis: 10, 6
- Amino sugar and nucleotide sugar metabolism: 9, 8
- Riboflavin metabolism: 9, 7
- Propanoate metabolism: 9, 12
- Exchange and demand reactions: 8, 0
- Glyoxylate and dicarboxylate metabolism: 8, 10
- Vitamin B6 metabolism: 8, 7
- Thiamine metabolism: 8, 5
- One carbon pool by folate: 8, 7
- biotin biosynthesis I: 8, 6
- Phenylalanine metabolism: 7, 17
- Pentose phosphate pathway: 7, 6
- Peptidoglycan biosynthesis: 7, 5
- Glutathione metabolism: 5, 7
- Methane metabolism: 5, 6
- Glycerophospholipid metabolism: 5, 4
- Biotin metabolism: 5, 4
- Streptomycin biosynthesis: 5, 1
- molybdenum cofactor biosynthesis: 5, 6
- Pentose and glucuronate interconversions: 4, 6
- superpathway of chorismate metabolism: 4, 3
- beta-Alanine metabolism: 4, 10
- D-Glutamine and D-glutamate metabolism: 3, 3
- Synthesis and degradation of ketone bodies: 3, 4
- Lysine degradation: 3, 2
- Glycerolipid metabolism: 3, 11
- Butanoate metabolism: 3, 8
- Benzoate degradation: 3, 4
- Nitrogen metabolism: 2, 1
- Taurine and hypotaurine metabolism: 2, 2
- D-Alanine metabolism: 2, 2
- Carbon fixation pathways in prokaryotes: 2, 5
- Sulfur metabolism: 2, 3
- Carbon fixation in photosynthetic organisms: 2, 3
- Inositol phosphate metabolism: 2, 1
- Tyrosine metabolism: 2, 4
- Fructose and mannose metabolism: 2, 3
- Tryptophan metabolism: 2, 1
- adenosylcobalamin biosynthesis II (aerobic): 2, 2
- long-chain fatty acid activation: 2, 5
- Lipoic acid metabolism: 2, 2
- Lipid A-core biosynthesis (E. coli K-12): 2, 0
- aerobic respiration I (cytochrome c): 2, 7
- (aminomethyl)phosphonate degradation: 1, 1
- iron reduction and absorption: 1, 0
- pyruvate fermentation to acetate and lactate I: 1, 3
- pyruvate fermentation to ethanol II: 1, 1
- superoxide radicals degradation: 1, 2
- Galactose metabolism: 1, 1
- beta-alanine biosynthesis II: 1, 1
- superpathway of (Kdo)2-lipid A biosynthesis: 1, 1
- sedoheptulose bisphosphate bypass: 1, 0
- L-lysine biosynthesis I: 1, 1
- Ascorbate and aldarate metabolism: 1, 1
- L-valine degradation I: 1, 1
- phenylmercury acetate degradation: 1, 2
- Biosynthesis of siderophore group nonribosomal peptides: 1, 2
- Selenocompound metabolism: 1, 1
- aminopropanol phosphate biosynthesis II: 1, 1
- Cyanoamino acid metabolism: 1, 1
- Styrene degradation: 1, 1
- rubber biosynthesis: 1, 1
- Aminobenzoate degradation: 1, 1
- formaldehyde oxidation II (glutathione-dependent): 1, 1
- Geraniol degradation: 1, 1
- 9-decynoate biosynthesis: 1, 1
- ATP biosynthesis: 1, 9
- superpathway of histidine, purine, and pyrimidine biosynthesis: 1, 1
- sporopollenin precursors biosynthesis: 1, 1
- Biosynthesis of unsaturated fatty acids: 1, 1
- superpathway of methylglyoxal degradation: 1, 2
- superpathway of phospholipid biosynthesis I (bacteria): 1, 1
- thiamine diphosphate biosynthesis I (E. coli): 1, 1
- lipoate biosynthesis and incorporation III (Bacillus): 1, 1
- L-lysine degradation VII: 1, 0
- cytidylyl molybdenum cofactor biosynthesis: 1, 1
- thiazole biosynthesis II (aerobic bacteria): 1, 1
- biotin biosynthesis II: 1, 1
- arsenic detoxification (yeast): 1, 2
- methylerythritol phosphate pathway I: 1, 1
- methanogenesis from H2 and CO2: 1, 1

Biomass reaction GramNegativeBiomass auto biomass: 40.1102 ATP + 35.5403 H2O + 0.00280616 Thiamine diphosphate + 0.00280616 Riboflavin + 0.00280616 Fe2+ + 0.00280616 Iron (Fe3+) + 0.00280616 Nicotinamide adenine dinucleotide + 0.00280616 Nicotinamide adenine dinucleotide phosphate + 0.219088 L-Glutamate + 0.219088 L-Glutamine + 0.00280616 Coenzyme A + 0.0908319 UTP + 0.00280616 FMN + 0.00280616 Flavin adenine dinucleotide oxidized + 0.127801 L-Methionine + 0.00280616 S-Adenosyl-L-methionine + 0.179456 L-Serine + 0.427934 L-Alanine + 0.00280616 Reduced glutathione + 0.00280616 Pyridoxal 5'-phosphate + 0.00280616 Protoheme + 0.135407 GTP + 0.200831 L-Aspartate + 0.50987 Glycine + 0.00280616 UDP-N-acetyl-D-glucosamine + 0.285438 L-Lysine + 0.200831 L-Asparagine + 0.0841036 CTP + 0.00280616 Sulfate + 0.246697 L-Arginine + 0.00280616 Putrescine + 0.184355 L-Proline + 0.0472019 L-Tryptophan + 0.154519 L-Phenylalanine + 0.120677 L-Tyrosine + 0.0761465 L-Cysteine + 0.00280616 5,6,7,8-Tetrahydrofolate + 0.00280616 10-Formyltetrahydrofolate + 0.00280616 5-Methyltetrahydrofolate + 0.211073 L-Threonine + 0.00280616 Biotin + 0.375389 L-Leucine + 0.0180725 DATP + 0.0792636 L-Histidine + 0.352233 L-Valine + 0.00280616 Adenosylcobalamin + 0.013971 DGTP + 0.0180725 DTTP + 0.241799 L-Isoleucine + 0.013971 DCTP + 0.00280616 Siroheme + 0.0250106 Undecaprenyl diphosphate + 0.00280616 Zinc + 0.00280616 Spermidine + 0.00280616 Potassium + 0.00280616 ACP + 0.00280616 Calcium + 0.00280616 Copper + 0.00280616 Magnesium + 0.00280616 Manganese + 0.00280616 Chloride + 0.00280616 Co2+ + 0.00280616 Ubiquinone-8 + 0.00280616 Menaquinone 8 + 0.00280616 2-Demethylmenaquinone 8 + 0.0250106 Core oligosaccharide lipid A + 0.0311453 Phosphatidylglycerol (dioctadecanoyl, n-C18:0) + 0.0311453 Phosphatidylethanolamine (dioctadecanoyl, n-C18:0) + 0.0250106 PGP + 0.0311453 Cardiolipin (tetraoctadecanoyl, n-C18:0) + proteinsynth + dnarep + rnatrans => 40 H+ + 40 ADP + 39.9972 Phosphate + Biomass: total + 0.484605 Diphosphate + 0.00280616 5,6-Dimethylbenzimidazole + 0.00280616 Cobinamide + 0.00280616 Apoprotein + 0.0250106 PGPm1